One subsystem of AGORA2 Lactobacillus rhamnosus LMS2 1, a genome-scale metabolic model of Lactobacillus rhamnosus LMS2 1, version 2.01: 13 reactions and 14 genes.
Reactions are grouped by the subsystem they have in other AGORA2 strains.

1. ATP phosphoribosyltransferase, EC 2.4.2.17
   ATP + 5-Phospho-alpha-D-ribose 1-diphosphate -> Diphosphate + 1-(5-Phosphoribosyl)-ATP  (cytoplasm)
   Genes: 525361.3.395_2.peg
   MetaNetX MNXR68424

2. phosphoribosyl-ATP pyrophosphatase, EC 3.6.1.31
   Water + 1-(5-Phosphoribosyl)-ATP -> proton + Diphosphate + 1-(5-Phosphoribosyl)-AMP  (cytoplasm)
   Genes: 525361.3.387_4.peg
   MetaNetX MNXR4426

3. phosphoribosyl-AMP cyclohydrolase, EC 3.5.4.19
   Water + 1-(5-Phosphoribosyl)-AMP -> 1-(5-Phosphoribosyl)-5-[(5-phosphoribosylamino)methylideneamino]imidazole-4-carboxamide  (cytoplasm)
   Genes: 525361.3.388_5.peg
   MetaNetX MNXR4424

4. 1-(5-phosphoribosyl)-5-[(5-phosphoribosylamino)methylideneamino)imidazole-4-carboxamide isomerase, EC 5.3.1.16
   1-(5-Phosphoribosyl)-5-[(5-phosphoribosylamino)methylideneamino]imidazole-4-carboxamide <-> 5-[(5-phospho-1-deoxyribulos-1-ylamino)methylideneamino]-1-(5-phosphoribosyl)imidazole-4-carboxamide  (cytoplasm)
   Genes: 525361.3.390_6.peg
   MetaNetX MNXR4439

5. Imidazole-glycerol-3-phosphate synthase, EC 2.4.2.-
   L-glutamine + 5-[(5-phospho-1-deoxyribulos-1-ylamino)methylideneamino]-1-(5-phosphoribosyl)imidazole-4-carboxamide -> 5-Amino-1-(5-Phospho-D-ribosyl)imidazole-4-carboxamide + D-erythro-1-(Imidazol-4-yl)glycerol 3-phosphate + L-glutamate + proton  (cytoplasm)
   Genes: 525361.3.391_7.peg
   MetaNetX MNXR31741

6. imidazoleglycerol-phosphate dehydratase, EC 4.2.1.19
   D-erythro-1-(Imidazol-4-yl)glycerol 3-phosphate -> Water + 3-(Imidazol-4-yl)-2-oxopropyl phosphate  (cytoplasm)
   Genes: 525361.3.392_8.peg
   MetaNetX MNXR3090

7. Histidinol-phosphate aminotransferase (EC 2.6.1.9)
   2-Oxoglutarate + L-Histidinol phosphate <-> L-glutamate + 3-(Imidazol-4-yl)-2-oxopropyl phosphate  (cytoplasm)
   Genes: 525361.3.386_9.peg or 525361.3.396_9.peg
   MetaNetX MNXR31722

8. Nforglu[c] amidohydrolase, EC 3.5.1.68
   Water + N-Formyl-L-glutamate <-> Formate + L-glutamate  (cytoplasm)
   Genes: 525361.3.peg.538
   MetaNetX MNXR31971

9. histidinol-phosphatase, EC 3.1.3.15
   Water + L-Histidinol phosphate -> L-Histidinol + hydrogenphosphate  (cytoplasm)
   Genes: 525361.3.1068_14.peg or 525361.3.170_11.peg
   MetaNetX MNXR2969

10. histidinol dehydrogenase, EC 1.1.1.23
   Water + L-Histidinol + 2 Nicotinamide adenine dinucleotide -> 3 proton + L-histidine + 2 Nicotinamide adenine dinucleotide - reduced  (cytoplasm)
   Genes: 525361.3.393_15.peg
   MetaNetX MNXR2968

11. L-histidinol:NAD+ oxidoreductase
   L-Histidinol + Nicotinamide adenine dinucleotide <-> proton + L-Histidinal + Nicotinamide adenine dinucleotide - reduced  (cytoplasm)
   Genes: 525361.3.peg.393
   MetaNetX MNXR58251

12. L-histidinal:NAD+ oxidoreductase
   Water + L-Histidinal + Nicotinamide adenine dinucleotide -> 2 proton + L-histidine + Nicotinamide adenine dinucleotide - reduced  (cytoplasm)
   Genes: 525361.3.peg.393
   MetaNetX MNXR59227

13. iad[c] amidohydrolase, EC 3.5.1.4
   Water + Indole-3-acetamide -> indole-3-acetate + Ammonium  (cytoplasm)
   Genes: 525361.3.peg.1682
   MetaNetX MNXR81679

Genes: 525361.3.395_2.peg, 525361.3.393_15.peg, 525361.3.peg.393, 525361.3.1068_14.peg, 525361.3.170_11.peg, 525361.3.386_9.peg, 525361.3.396_9.peg, 525361.3.391_7.peg, 525361.3.392_8.peg, 525361.3.peg.1682, 525361.3.peg.538, 525361.3.388_5.peg, 525361.3.387_4.peg, 525361.3.390_6.peg

Subsystem: Histidine metabolism